Carbohydrate Metabolism in an organism or community that the file does not name
Subsystem of SRR9275259.asm1 (Gibbons-Lab/2021_microbiome_course_data), a genome-scale metabolic model of an organism or community that the file does not name. It holds 5 reactions and 3 genes.
The model file names no subsystems; reactions are grouped by the subsystem or pathway that their identifiers have in BiGG, VMH, KEGG or MetaCyc, so a group may be only a fragment of its pathway.

1. 6-phospho-beta-galactosidase (6PGALSZ_1)
   H2O + Lactose-6-phosphate <=> D-Galactose 6-phosphate + Beta-D-Glucose  (cytosol)
   Genes: k141_1617_69

2. ATP D-glucose 6-phosphotransferase (GLCBPP)
   ATP + Beta-D-Glucose => ADP + Beta D glucose 6 phosphate + H+  (cytosol)
   Genes: k141_1527_70

3. Arbutin 6-phosphate glucohydrolase (AB6PGH_1)
   Arbutin 6-phosphate + H2O => Beta D glucose 6 phosphate + Hydroquinone  (cytosol)
   Genes: k141_1617_69

4. Acetolactate decarboxylase (ACLDC), EC 4.1.1.5
   (S)-2-Acetolactate + H+ => R Acetoin + CO2  (cytosol)
   Genes: k141_183_77
   Rhea 21580, 21581; KEGG R02948; MetaNetX MNXR95270

5. Hexokinase (D-glucose:ATP) (HEX1_1)
   ATP + D-Glucose => ADP + D-Glucose 6-phosphate + H+  (cytosol)
   Genes: k141_1527_70